SRR9274987.asm1 (Gibbons-Lab/2021_microbiome_course_data): Amino acid metabolism: Valine, Leucine and Isoleucine biosynthesis
Organism: an organism or community that the file does not name
3 reactions and 3 genes.
The model file names no subsystems; reactions are grouped by the subsystem or pathway that their identifiers have in BiGG, VMH, KEGG or MetaCyc, so a group may be only a fragment of its pathway.

reaction | equation | compartment | EC | gene rule | PMID
ACLSb: Acetolactate synthase (step 2) | 2-(alpha-Hydroxyethyl)thiamine diphosphate + Pyruvate => (S)-2-Acetolactate + Thiamine diphosphate | cytosol | - | k141_18_55 or k141_18_56 | -
KARI_1: Ketol-acid reductoisomerase | (S)-2-Aceto-2-hydroxybutanoate => (R)-3-Hydroxy-3-methyl-2-oxopentanoate | cytosol | - | k141_57_22 | -
KARI_23dhmp_1: Ketol-acid reductoisomerase, (R)-2,3-Dihydroxy-3-methylpentanoate forming | (R)-3-Hydroxy-3-methyl-2-oxopentanoate + H+ + NADPH => (R)-2,3-Dihydroxy-3-methylpentanoate + NADP+ | cytosol | - | k141_57_22 | -